Cardiolipin Biosynthesis CL(14:0/15:0/19:0/i-19:0) (SMP0199444, PW201137)

Organism: Homo sapiens
Category: Metabolite Pathway / Metabolic

Description
Cardiolipin (CL) is an important component of the inner mitochondrial membrane where it constitutes about 20% of the total lipid composition. It is essential for the optimal function of numerous enzymes that are involved in mitochondrial energy metabolism (Wikipedia). Cardiolipin biosynthesis occurs mainly in the mitochondria, but there also exists an alternative synthesis route for CDP-diacylglycerol that takes place in the endoplasmic reticulum. This second route may supplement this pathway. All membrane-localized enzymes are coloured dark green in the image. First, dihydroxyacetone phosphate (or glycerone phosphate) from glycolysis is used by the cytosolic enzyme glycerol-3-phosphate dehydrogenase [NAD(+)] to synthesize sn-glycerol 3-phosphate. Second, the mitochondrial outer membrane enzyme glycerol-3-phosphate acyltransferase esterifies an acyl-group to the sn-1 position of sn-glycerol 3-phosphate to form 1-acyl-sn-glycerol 3-phosphate (lysophosphatidic acid or LPA). Third, the enzyme 1-acyl-sn-glycerol-3-phosphate acyltransferase converts LPA into phosphatidic acid (PA or 1,2-diacyl-sn-glycerol 3-phosphate) by esterifying an acyl-group to the sn-2 position of the glycerol backbone. PA is then transferred to the inner mitochondrial membrane to continue cardiolipin synthesis. Fourth, magnesium-dependent phosphatidate cytidylyltransferase catalyzes the conversion of PA into CDP-diacylglycerol. Fifth, CDP-diacylglycerol--glycerol-3-phosphate 3-phosphatidyltransferase synthesizes phosphatidylglycerophosphate (PGP). Sixth, phosphatidylglycerophosphatase and protein-tyrosine phosphatase dephosphorylates PGP to form phosphatidylglycerol (PG). Last, cardiolipin synthase catalyzes the synthesis of cardiolipin by transferring a phosphatidyl group from a second CDP-diacylglycerol to PG. It requires a divalent metal cation cofactor.

References
PMID 16678169, PMID 21173190, PMID 22409430, PMID 16460752, PMID 24549054, PMID 7772607, PMID 14702039, PMID 17974005